Biosynthesis of cofactors - Methanonatronarchaeum sp. AMET6-2
KEGG pathway meam01240
Organism: Methanonatronarchaeum sp. AMET6-2 (Prokaryotes > Archaea > Methanobacteriota > Methanonatronarchaeum)
Projected from a reference pathway through KEGG orthologs, so not all of it need apply to this organism.
Class: Pathway map

De novo pyrimidine biosynthesis, glutamine (+ PRPP) => UMP (module M00051, complete in this genome):
1) L-Glutamine => Carbamoyl phosphate. 2 ATP + L-Glutamine + HCO3- + H2O <=> 2 ADP + Orthophosphate + L-Glutamate + Carbamoyl phosphate (R00575, EC 6.3.5.5). Catalysed by carbamoyl-phosphate synthase large subunit: carB (MU439_02305); carbamoyl-phosphate synthase small subunit: carA (MU439_02310).
2) Carbamoyl phosphate => N-Carbamoyl-L-aspartate. Carbamoyl phosphate + L-Aspartate <=> Orthophosphate + N-Carbamoyl-L-aspartate (R01397, EC 2.1.3.2). Catalysed by aspartate carbamoyltransferase catalytic subunit: pyrB (MU439_00160); aspartate carbamoyltransferase regulatory subunit: pyrI (MU439_00155).
3) N-Carbamoyl-L-aspartate => (S)-Dihydroorotate. (S)-Dihydroorotate + H2O <=> N-Carbamoyl-L-aspartate (R01993, EC 3.5.2.3). Catalysed by dihydroorotase: MU439_03315.
4) (S)-Dihydroorotate => Orotate. (S)-Dihydroorotate + NAD+ <=> Orotate + H+ + NADH (R01869, EC 1.3.1.14). Catalysed by dihydroorotate dehydrogenase electron transfer subunit: MU439_03980; dihydroorotate dehydrogenase (NAD+) catalytic subunit: MU439_05110.
5) Orotate + 5-Phospho-alpha-D-ribose 1-diphosphate => Orotidine 5'-phosphate. Orotidine 5'-phosphate + Diphosphate <=> Orotate + 5-Phospho-alpha-D-ribose 1-diphosphate (R01870, EC 2.4.2.10). Catalysed by orotate phosphoribosyltransferase: pyrE (MU439_01470).
6) Orotidine 5'-phosphate => UMP. Orotidine 5'-phosphate <=> UMP + CO2 (R00965, EC 4.1.1.23). Catalysed by orotidine-5'-phosphate decarboxylase: pyrF (MU439_01935).

F420 biosynthesis, archaea (module M00378, complete in this genome):
1) 5-Amino-6-(1-D-ribitylamino)uracil => 5-Amino-5-(4-hydroxybenzyl)-6-(D-ribitylimino)-5,6-dihydrouracil. 5-Amino-6-(1-D-ribitylamino)uracil + L-Tyrosine + S-Adenosyl-L-methionine <=> 5-Amino-5-(4-hydroxybenzyl)-6-(D-ribitylimino)-5,6-dihydrouracil + Iminoglycine + L-Methionine + 5'-Deoxyadenosine (R12161, EC 2.5.1.147). Catalysed by 5-amino-6-(D-ribitylamino)uracil---L-tyrosine 4-hydroxyphenyl transferase: cofH (MU439_00990).
2) 5-Amino-5-(4-hydroxybenzyl)-6-(D-ribitylimino)-5,6-dihydrouracil => 7,8-Didemethyl-8-hydroxy-5-deazariboflavin. 5-Amino-5-(4-hydroxybenzyl)-6-(D-ribitylimino)-5,6-dihydrouracil + S-Adenosyl-L-methionine <=> 7,8-Didemethyl-8-hydroxy-5-deazariboflavin + Ammonia + L-Methionine + 5'-Deoxyadenosine (R12162, EC 4.3.1.32). Catalysed by 7,8-didemethyl-8-hydroxy-5-deazariboflavin synthase: cofG (MU439_00985).
3) New starting compound: (2S)-2-Phospholactate => (2S)-Lactyl-2-diphospho-5'-guanosine. (2S)-2-Phospholactate + GTP <=> (2S)-Lactyl-2-diphospho-5'-guanosine + Diphosphate (R09397, EC 2.7.7.68). Catalysed by 2-phospho-L-lactate/phosphoenolpyruvate guanylyltransferase: cofC (MU439_00975).
4) (2S)-Lactyl-2-diphospho-5'-guanosine + 7,8-Didemethyl-8-hydroxy-5-deazariboflavin => Coenzyme F420-0. 7,8-Didemethyl-8-hydroxy-5-deazariboflavin + (2S)-Lactyl-2-diphospho-5'-guanosine <=> Coenzyme F420-0 + GMP (R09398, EC 2.7.8.28). Catalysed by LPPG:FO 2-phospho-L-lactate transferase: cofD (MU439_06170).
5) Coenzyme F420-0 => Coenzyme F420-1. Coenzyme F420-0 + GTP + L-Glutamate <=> Coenzyme F420-1 + GDP + Orthophosphate (R09399, EC 6.3.2.31). Catalysed by coenzyme F420-0:L-glutamate ligase / coenzyme F420-1:gamma-L-glutamate ligase: cofE (MU439_04190).
6) Coenzyme F420-1 => Coenzyme F420. Coenzyme F420-1 + GTP + L-Glutamate <=> Coenzyme F420 + GDP + Orthophosphate (R09400, EC 6.3.2.34). Catalysed by coenzyme F420-0:L-glutamate ligase / coenzyme F420-1:gamma-L-glutamate ligase: cofE.

Pyrimidine ribonucleotide biosynthesis, UMP => UDP/UTP,CDP/CTP (module M00052, complete in this genome):
1) UMP <=> UDP. ATP + UMP <=> ADP + UDP (R00158, EC 2.7.4.22). Catalysed by uridylate kinase: pyrH (MU439_02430).
2) UDP <=> UTP. ATP + UDP <=> ADP + UTP (R00156, EC 2.7.4.6). Catalysed by nucleoside-diphosphate kinase: ndk (MU439_03030).
3) UTP => CTP. ATP + UTP + Ammonia <=> ADP + Orthophosphate + CTP (R00571, EC 6.3.4.2). Catalysed by CTP synthase: pyrG (MU439_01630). Alternatively: ATP + UTP + L-Glutamine + H2O <=> ADP + Orthophosphate + CTP + L-Glutamate (R00573, EC 6.3.4.2). Catalysed by CTP synthase: pyrG.
4) CTP <=> CDP. ATP + CDP <=> ADP + CTP (R00570, EC 2.7.4.6). Catalysed by nucleoside-diphosphate kinase: ndk.

Molybdenum cofactor biosynthesis, GTP => molybdenum cofactor (module M00880, complete in this genome):
1) GTP => (8S)-3',8-Cyclo-7,8-dihydroguanosine 5'-triphosphate. GTP + S-Adenosyl-L-methionine + Reduced acceptor <=> (8S)-3',8-Cyclo-7,8-dihydroguanosine 5'-triphosphate + 5'-Deoxyadenosine + L-Methionine + Acceptor (R09394, EC 4.1.99.22). Catalysed by GTP 3',8-cyclase: moaA (MU439_06910).
2) (8S)-3',8-Cyclo-7,8-dihydroguanosine 5'-triphosphate => Precursor Z. (8S)-3',8-Cyclo-7,8-dihydroguanosine 5'-triphosphate + H2O <=> Precursor Z + Diphosphate (R11372, EC 4.6.1.17). Catalysed by cyclic pyranopterin monophosphate synthase: moaC (MU439_03600).
3) Precursor Z => Molybdopterin. Precursor Z + 2 Thiocarboxy-[sulfur-carrier protein] <=> Molybdopterin + 2 Sulfur-carrier protein (R09395, EC 2.8.1.12). Catalysed by molybdopterin synthase catalytic subunit: MU439_06765.
4) Molybdopterin => Adenylated molybdopterin. ATP + Molybdopterin <=> Diphosphate + Adenylated molybdopterin (R09726, EC 2.7.7.75). Catalysed by molybdopterin adenylyltransferase: MU439_03595.
5) Adenylated molybdopterin => Molybdoenzyme molybdenum cofactor. Adenylated molybdopterin + Molybdate <=> Molybdoenzyme molybdenum cofactor + AMP + H2O (R09735, EC 2.10.1.1). Catalysed by molybdopterin molybdotransferase: MU439_07240, MU439_07245.

Thiamine biosynthesis, archaea, AIR (+ NAD+) => TMP/TPP (module M00896, complete in this genome):
1) Glycine + NAD+ => ADP-5-ethyl-4-methylthiazole-2-carboxylate. NAD+ + Glycine + Hydrogen sulfide <=> Nicotinamide + ADP-5-ethyl-4-methylthiazole-2-carboxylate + 3 H2O (R12026, EC 2.4.2.59). Catalysed by sulfide-dependent adenosine diphosphate thiazole synthase: MU439_01690.
2) ADP-5-ethyl-4-methylthiazole-2-carboxylate => 2-(2-Carboxy-4-methylthiazol-5-yl)ethyl phosphate. Reaction R10711. No gene is listed for this step.
3) New starting compound: Aminoimidazole ribotide => 4-Amino-2-methyl-5-(phosphooxymethyl)pyrimidine. Aminoimidazole ribotide + S-Adenosyl-L-methionine <=> 4-Amino-2-methyl-5-(phosphooxymethyl)pyrimidine + 5'-Deoxyadenosine + L-Methionine + Formate + CO (R03472, EC 4.1.99.17). Catalysed by phosphomethylpyrimidine synthase: thiC (MU439_02810).
4) 4-Amino-2-methyl-5-(phosphooxymethyl)pyrimidine => 4-Amino-5-hydroxymethyl-2-methylpyrimidine diphosphate. ATP + 4-Amino-2-methyl-5-(phosphooxymethyl)pyrimidine <=> ADP + 4-Amino-5-hydroxymethyl-2-methylpyrimidine diphosphate (R04509, EC 2.7.4.7). Catalysed by hydroxymethylpyrimidine kinase / phosphomethylpyrimidine kinase / thiamine-phosphate diphosphorylase: thiD (MU439_00150).
5) 4-Amino-5-hydroxymethyl-2-methylpyrimidine diphosphate + 2-(2-Carboxy-4-methylthiazol-5-yl)ethyl phosphate => Thiamin monophosphate. 4-Amino-5-hydroxymethyl-2-methylpyrimidine diphosphate + 2-(2-Carboxy-4-methylthiazol-5-yl)ethyl phosphate <=> Thiamin monophosphate + Diphosphate + CO2 (R10712, EC 2.5.1.3). Catalysed by hydroxymethylpyrimidine kinase / phosphomethylpyrimidine kinase / thiamine-phosphate diphosphorylase: thiD; thiamine-phosphate diphosphorylase: MU439_04840.
6) Thiamin monophosphate => Thiamin diphosphate. ATP + Thiamin monophosphate <=> ADP + Thiamin diphosphate (R00617, EC 2.7.4.16). Catalysed by thiamine-monophosphate kinase: thiL (MU439_00455).

Adenine ribonucleotide biosynthesis, IMP => ADP,ATP (module M00049, complete in this genome):
1) IMP => N6-(1,2-Dicarboxyethyl)-AMP. GTP + IMP + L-Aspartate <=> GDP + Orthophosphate + N6-(1,2-Dicarboxyethyl)-AMP (R01135, EC 6.3.4.4). Catalysed by adenylosuccinate synthase: MU439_01620.
2) N6-(1,2-Dicarboxyethyl)-AMP => AMP. N6-(1,2-Dicarboxyethyl)-AMP <=> Fumarate + AMP (R01083, EC 4.3.2.2). Catalysed by adenylosuccinate lyase: purB (MU439_01990).
3) AMP => ADP. ATP + AMP <=> 2 ADP (R00127, EC 2.7.4.3). Catalysed by adenylate kinase: MU439_03540; adenylate kinase: MU439_06925.
4) ADP => ATP. ATP + NDP <=> ADP + Nucleoside triphosphate (R00331, EC 2.7.4.6). Catalysed by nucleoside-diphosphate kinase: ndk.

Coenzyme F430 biosynthesis, sirohydrochlorin => coenzyme F430 (module M00836, complete in this genome):
1) Sirohydrochlorin => Nickel-sirohydrochlorin. Sirohydrochlorin + Nickel(2+) <=> Nickel-sirohydrochlorin + 2 H+ (R11626, EC 4.99.1.11). Catalysed by sirohydrochlorin cobalto/nickelchelatase: cfbA (MU439_05090).
2) Nickel-sirohydrochlorin => Nickel-sirohydrochlorin a,c-diamide. Nickel-sirohydrochlorin + 2 ATP + 2 L-Glutamine + 2 H2O <=> Nickel-sirohydrochlorin a,c-diamide + 2 ADP + 2 L-Glutamate + 2 Orthophosphate (R11627, EC 6.3.5.12). Catalysed by Ni-sirohydrochlorin a,c-diamide synthase: cfbB (MU439_05070).
3) Nickel-sirohydrochlorin a,c-diamide => 15,17(3)-Seco-F430-17(3)-acid. ATP + Nickel-sirohydrochlorin a,c-diamide + 3 Reduced acceptor + H2O <=> ADP + Orthophosphate + 15,17(3)-Seco-F430-17(3)-acid + 3 Acceptor (R11628, EC 6.3.3.7). Catalysed by Ni-sirohydrochlorin a,c-diamide reductive cyclase subunit CfbC: MU439_05075; Ni-sirohydrochlorin a,c-diamide reductive cyclase subunit CfbD: cfbD (MU439_05080).
4) 15,17(3)-Seco-F430-17(3)-acid => Coenzyme F430. 15,17(3)-Seco-F430-17(3)-acid + ATP <=> Coenzyme F430 + ADP + Orthophosphate (R11629, EC 6.4.1.9). Catalysed by coenzyme F430 synthetase: MU439_05085.

Heme biosynthesis, archaea, siroheme => heme (module M00847, complete in this genome):
1) Siroheme => 12,18-Didecarboxysiroheme. Siroheme <=> 12,18-Didecarboxysiroheme + 2 CO2 (R12000, EC 4.1.1.111). Catalysed by siroheme decarboxylase: MU439_05275, MU439_05280.
2) 12,18-Didecarboxysiroheme <=> Fe-coproporphyrin III (R12001). Catalysed by Fe-coproporphyrin III synthase: MU439_05255.
3) Fe-coproporphyrin III => Heme. Fe-coproporphyrin III + 2 S-Adenosyl-L-methionine <=> Heme + 2 CO2 + 2 5'-Deoxyadenosine + 2 L-Methionine (R12002, EC 1.3.98.6). Catalysed by AdoMet-dependent heme synthase: ahbD (MU439_02535).

Cobalamin biosynthesis, anaerobic, uroporphyrinogen III => sirohydrochlorin => cobyrinate a,c-diamide (module M00924, partly present):
1) Uroporphyrinogen III => Precorrin 2. 2 S-Adenosyl-L-methionine + Uroporphyrinogen III <=> 2 S-Adenosyl-L-homocysteine + Precorrin 2 (R03194, EC 2.1.1.107). Catalysed by uroporphyrin-III C-methyltransferase: cobA (MU439_01365).
2) Precorrin 2 => Sirohydrochlorin. Precorrin 2 + NAD+ <=> Sirohydrochlorin + NADH + H+ (R03947, EC 1.3.1.76). Catalysed by precorrin-2 dehydrogenase: MU439_05270.
3) Sirohydrochlorin => Cobalt-sirohydrochlorin. Sirohydrochlorin + Cobalt ion <=> Cobalt-sirohydrochlorin + 2 H+ (R05807, EC 4.99.1.3). Catalysed by sirohydrochlorin cobalto/nickelchelatase: cfbA.
4) Cobalt-sirohydrochlorin => Cobalt-factor III. Cobalt-sirohydrochlorin + S-Adenosyl-L-methionine <=> Cobalt-factor III + S-Adenosyl-L-homocysteine (R05808, EC 2.1.1.151). Catalysed by precorrin-2/cobalt-factor-2 C20-methyltransferase: MU439_00125.
5) Cobalt-factor III => Cobalt-precorrin 4. S-Adenosyl-L-methionine + Cobalt-factor III + Reduced acceptor <=> S-Adenosyl-L-homocysteine + Cobalt-precorrin 4 + Acceptor (R11580, EC 2.1.1.272). Catalysed by precorrin-3B C17-methyltransferase / cobalt-factor III methyltransferase: cobJ (MU439_00110).
6) Cobalt-precorrin 4 => Cobalt-precorrin 5A. Cobalt-precorrin 4 + S-Adenosyl-L-methionine <=> Cobalt-precorrin 5A + S-Adenosyl-L-homocysteine (R05810, EC 2.1.1.271). Catalysed by precorrin-4/cobalt-precorrin-4 C11-methyltransferase: cobM (MU439_00120).
7) Cobalt-precorrin 5A => Cobalt-precorrin 5B. Cobalt-precorrin 5A + H2O <=> Cobalt-precorrin 5B + Acetaldehyde (R07772, EC 3.7.1.12). Catalysed by cobalt-precorrin 5A hydrolase: cbiG (MU439_00115).
8) Cobalt-precorrin 5B => Cobalt-precorrin 6. Cobalt-precorrin 5B + S-Adenosyl-L-methionine <=> Cobalt-precorrin 6 + S-Adenosyl-L-homocysteine (R07773, EC 2.1.1.195). Catalysed by cobalt-precorrin-5B (C1)-methyltransferase: MU439_00100.
9) Cobalt-precorrin 6 => Cobalt-dihydro-precorrin 6. Reaction R05812. No gene is listed for this step.
10) Cobalt-dihydro-precorrin 6 => Cobalt-precorrin 7. Cobalt-dihydro-precorrin 6 + S-Adenosyl-L-methionine <=> Cobalt-precorrin 7 + S-Adenosyl-L-homocysteine + CO2 (R07774, EC 2.1.1.196). Catalysed by cobalt-precorrin-6B (C15)-methyltransferase: MU439_00130.
11) Cobalt-precorrin 7 => Cobalt-precorrin 8. Cobalt-precorrin 7 + S-Adenosyl-L-methionine <=> Cobalt-precorrin 8 + S-Adenosyl-L-homocysteine (R07775, EC 2.1.1.289). Catalysed by cobalt-precorrin-7 (C5)-methyltransferase: MU439_00095.
12) Cobalt-precorrin 8 <=> Cobyrinate (R05814, EC 5.4.99.60). Catalysed by precorrin-8X/cobalt-precorrin-8 methylmutase: MU439_00105.
13) Cobyrinate => Cob(II)yrinate a,c diamide. Cobyrinate + 2 L-Glutamine + 2 ATP + 2 H2O <=> Cob(II)yrinate a,c diamide + 2 L-Glutamate + 2 ADP + 2 Orthophosphate (R05815, EC 6.3.5.11). Catalysed by cobyrinic acid a,c-diamide synthase: cobB (MU439_02400).

Heme biosynthesis, plants and bacteria, glutamate => heme (module M00121, partly present):
1) L-Glutamate => L-Glutamyl-tRNA(Glu). tRNA(Glu) + L-Glutamate + ATP <=> L-Glutamyl-tRNA(Glu) + Diphosphate + AMP (R05578, EC 6.1.1.17). Catalysed by glutamyl-tRNA synthetase: MU439_03010.
2) L-Glutamyl-tRNA(Glu) => (S)-4-Amino-5-oxopentanoate. L-Glutamyl-tRNA(Glu) + NADPH + H+ <=> (S)-4-Amino-5-oxopentanoate + tRNA(Glu) + NADP+ (R04109, EC 1.2.1.70). Catalysed by glutamyl-tRNA reductase: hemA (MU439_05265).
3) (S)-4-Amino-5-oxopentanoate => 5-Aminolevulinate. 5-Aminolevulinate <=> (S)-4-Amino-5-oxopentanoate (R02272, EC 5.4.3.8). Catalysed by glutamate-1-semialdehyde 2,1-aminomutase: hemL (MU439_01375).
4) 5-Aminolevulinate => Porphobilinogen. 2 5-Aminolevulinate <=> Porphobilinogen + 2 H2O (R00036, EC 4.2.1.24). Catalysed by porphobilinogen synthase: hemB (MU439_06000).
5) Porphobilinogen => Hydroxymethylbilane. 4 Porphobilinogen + H2O <=> Hydroxymethylbilane + 4 Ammonia (R00084, EC 2.5.1.61). Catalysed by hydroxymethylbilane synthase: hemC (MU439_01370).
6) Hydroxymethylbilane => Uroporphyrinogen III. Hydroxymethylbilane <=> Uroporphyrinogen III + H2O (R03165, EC 4.2.1.75). Catalysed by uroporphyrinogen-III synthase: MU439_05260.
7) Uroporphyrinogen III => Coproporphyrinogen III. Reaction R03197. No gene is listed for this step.
8) Coproporphyrinogen III => Protoporphyrinogen IX. Reaction R03220 or R06895. No gene is listed for this step.
9) Protoporphyrinogen IX => Protoporphyrin. Protoporphyrinogen IX + 3 Quinone <=> Protoporphyrin + 3 Hydroquinone (R09489, EC 1.3.5.3). Catalysed by menaquinone-dependent protoporphyrinogen oxidase: MU439_04430.
10) Protoporphyrin => Heme. Reaction R00310. No gene is listed for this step.

Cobalamin biosynthesis, cobyrinate a,c-diamide => cobalamin (module M00122, partly present):
1) Cob(II)yrinate a,c diamide => Adenosyl cobyrinate a,c diamide. 2 ATP + 2 Cob(II)yrinate a,c diamide + [Reduced NADPH---hemoprotein reductase] <=> 2 Triphosphate + 2 Adenosyl cobyrinate a,c diamide + [Oxidized NADPH---hemoprotein reductase] (R12184, EC 2.5.1.17). Catalysed by cob(I)alamin adenosyltransferase: MU439_00670.
2) Adenosyl cobyrinate a,c diamide => Adenosyl cobyrinate hexaamide. Adenosyl cobyrinate a,c diamide + 4 L-Glutamine + 4 ATP + 4 H2O <=> Adenosyl cobyrinate hexaamide + 4 L-Glutamate + 4 Orthophosphate + 4 ADP (R05225, EC 6.3.5.10). Catalysed by adenosylcobyric acid synthase: MU439_00365.
3) Adenosyl cobyrinate hexaamide => Adenosyl cobinamide. ATP + Adenosyl cobyrinate hexaamide + (R)-1-Aminopropan-2-ol <=> ADP + Orthophosphate + Adenosyl cobinamide (R07302, EC 6.3.1.10). Catalysed by adenosylcobinamide-phosphate synthase: MU439_06125.
4) Adenosyl cobinamide => Adenosyl cobinamide phosphate. Reaction R05221 or R06558. No gene is listed for this step.
Alternative to steps 3-4: Adenosyl cobyrinate hexaamide => Adenosyl cobinamide phosphate. Adenosyl cobyrinate hexaamide + D-1-Aminopropan-2-ol O-phosphate + ATP <=> Adenosyl cobinamide phosphate + ADP + Orthophosphate (R06529, EC 6.3.1.10). Catalysed by adenosylcobinamide-phosphate synthase: MU439_06125.
5) Adenosyl cobinamide phosphate => Adenosine-GDP-cobinamide. Reaction R05222. No gene is listed for this step.
6) New starting compound: Dimethylbenzimidazole => N1-(5-Phospho-alpha-D-ribosyl)-5,6-dimethylbenzimidazole. Nicotinate D-ribonucleotide + Dimethylbenzimidazole <=> Nicotinate + N1-(5-Phospho-alpha-D-ribosyl)-5,6-dimethylbenzimidazole + H+ (R04148, EC 2.4.2.21). Catalysed by nicotinate-nucleotide--dimethylbenzimidazole phosphoribosyltransferase: cobT (MU439_06335).
7) N1-(5-Phospho-alpha-D-ribosyl)-5,6-dimethylbenzimidazole => alpha-Ribazole. Reaction R04594. No gene is listed for this step.
8) Adenosine-GDP-cobinamide + alpha-Ribazole => Cobamide coenzyme. Cobamide coenzyme + GMP <=> Adenosine-GDP-cobinamide + alpha-Ribazole (R05223, EC 2.7.8.26). Catalysed by adenosylcobinamide-GDP ribazoletransferase: cobS (MU439_00650).

Cobalamin biosynthesis, aerobic, uroporphyrinogen III => precorrin 2 => cobyrinate a,c-diamide (module M00925, partly present):
1) Uroporphyrinogen III => Precorrin 2. Reaction R03194 (cobA), as in step 1 of module M00924.
2) Precorrin 2 => Precorrin 3A. S-Adenosyl-L-methionine + Precorrin 2 <=> S-Adenosyl-L-homocysteine + Precorrin 3A + H+ (R03948, EC 2.1.1.130). Catalysed by precorrin-2/cobalt-factor-2 C20-methyltransferase: MU439_00125.
3) Precorrin 3A => Precorrin 3B. Reaction R05217. No gene is listed for this step.
4) Precorrin 3B => Precorrin 4. S-Adenosyl-L-methionine + Precorrin 3B <=> S-Adenosyl-L-homocysteine + Precorrin 4 (R05180, EC 2.1.1.131). Catalysed by precorrin-3B C17-methyltransferase / cobalt-factor III methyltransferase: cobJ.
5) Precorrin 4 => Precorrin 5. S-Adenosyl-L-methionine + Precorrin 4 <=> S-Adenosyl-L-homocysteine + Precorrin 5 (R05181, EC 2.1.1.133). Catalysed by precorrin-4/cobalt-precorrin-4 C11-methyltransferase: cobM.
6) Precorrin 5 => Precorrin 6X. Reaction R05219. No gene is listed for this step.
7) Precorrin 6X => Precorrin 6Y. Reaction R05150. No gene is listed for this step.
8) Precorrin 6Y => Precorrin 8X. Reaction R05149. No gene is listed for this step.
9) Precorrin 8X <=> Hydrogenobyrinate (R05177, EC 5.4.99.61). Catalysed by precorrin-8X/cobalt-precorrin-8 methylmutase: MU439_00105.
10) Hydrogenobyrinate => Hydrogenobyrinate a,c diamide. Hydrogenobyrinate + 2 L-Glutamine + 2 ATP + 2 H2O <=> Hydrogenobyrinate a,c diamide + 2 Orthophosphate + 2 L-Glutamate + 2 ADP (R05224, EC 6.3.5.9). Catalysed by cobyrinic acid a,c-diamide synthase: cobB.
11) Hydrogenobyrinate a,c diamide => Cob(II)yrinate a,c diamide. Reaction R05227. No gene is listed for this step.

Riboflavin biosynthesis, fungi, GTP => riboflavin/FMN/FAD (module M00911, partly present):
1) GTP => 2,5-Diamino-6-(5-phospho-D-ribosylamino)pyrimidin-4(3H)-one. Reaction R00425. No gene is listed for this step.
2) 2,5-Diamino-6-(5-phospho-D-ribosylamino)pyrimidin-4(3H)-one => 2,5-Diamino-6-(5-phospho-D-ribitylamino)pyrimidin-4(3H)-one. 2,5-Diamino-6-(5-phospho-D-ribosylamino)pyrimidin-4(3H)-one + NADH + H+ <=> 2,5-Diamino-6-(5-phospho-D-ribitylamino)pyrimidin-4(3H)-one + NAD+ (R09375, EC 1.1.1.302). Catalysed by 2,5-diamino-6-(ribosylamino)-4(3H)-pyrimidinone 5'-phosphate reductase: MU439_00250, MU439_04645. Alternatively: 2,5-Diamino-6-(5-phospho-D-ribosylamino)pyrimidin-4(3H)-one + NADPH + H+ <=> 2,5-Diamino-6-(5-phospho-D-ribitylamino)pyrimidin-4(3H)-one + NADP+ (R09376, EC 1.1.1.302). Catalysed by 2,5-diamino-6-(ribosylamino)-4(3H)-pyrimidinone 5'-phosphate reductase: MU439_00250, MU439_04645.
3) 2,5-Diamino-6-(5-phospho-D-ribitylamino)pyrimidin-4(3H)-one => 5-Amino-6-(5'-phospho-D-ribitylamino)uracil. Reaction R09377. No gene is listed for this step.
4) 5-Amino-6-(5'-phospho-D-ribitylamino)uracil => 5-Amino-6-(1-D-ribitylamino)uracil. Reaction R07280. No gene is listed for this step.
5) New starting compound: D-Ribulose 5-phosphate => L-3,4-Dihydroxybutan-2-one 4-phosphate. D-Ribulose 5-phosphate <=> L-3,4-Dihydroxybutan-2-one 4-phosphate + Formate (R07281, EC 4.1.99.12). Catalysed by 3,4-dihydroxy 2-butanone 4-phosphate synthase: ribB (MU439_00685).
6) 5-Amino-6-(1-D-ribitylamino)uracil + L-3,4-Dihydroxybutan-2-one 4-phosphate => 6,7-Dimethyl-8-(D-ribityl)lumazine. 5-Amino-6-(1-D-ribitylamino)uracil + L-3,4-Dihydroxybutan-2-one 4-phosphate <=> 6,7-Dimethyl-8-(D-ribityl)lumazine + 2 H2O + Orthophosphate (R04457, EC 2.5.1.78). Catalysed by 6,7-dimethyl-8-ribityllumazine synthase: ribH (MU439_02725).
7) 6,7-Dimethyl-8-(D-ribityl)lumazine => Riboflavin. 2 6,7-Dimethyl-8-(D-ribityl)lumazine <=> Riboflavin + 5-Amino-6-(1-D-ribitylamino)uracil (R00066, EC 2.5.1.9). Catalysed by riboflavin synthase: ribC (MU439_02730).
8) Riboflavin => FMN. Reaction R00549. No gene is listed for this step.
9) FMN => FAD. Reaction R00161. No gene is listed for this step.

Coenzyme A biosynthesis, archaea, 2-oxoisovalerate => 4-phosphopantoate => CoA (module M00914, partly present):
1) 3-Methyl-2-oxobutanoic acid => 2-Dehydropantoate. Reaction R01226. No gene is listed for this step.
2) 2-Dehydropantoate => (R)-Pantoate. Reaction R02472. No gene is listed for this step.
3) (R)-Pantoate => (R)-4-Phosphopantoate. ATP + (R)-Pantoate <=> ADP + (R)-4-Phosphopantoate (R09378, EC 2.7.1.169). Catalysed by pantoate kinase: MU439_03415.
4) (R)-4-Phosphopantoate => D-4'-Phosphopantothenate. ATP + (R)-4-Phosphopantoate + beta-Alanine <=> AMP + Diphosphate + D-4'-Phosphopantothenate (R09379, EC 6.3.2.36). Catalysed by 4-phosphopantoate---beta-alanine ligase: MU439_00440.
5) D-4'-Phosphopantothenate => (R)-4'-Phosphopantothenoyl-L-cysteine. CTP + D-4'-Phosphopantothenate + L-Cysteine <=> CMP + Diphosphate + (R)-4'-Phosphopantothenoyl-L-cysteine (R04231, EC 6.3.2.5). Catalysed by phosphopantothenoylcysteine decarboxylase / phosphopantothenate---cysteine ligase: coaBC (MU439_04820).
6) (R)-4'-Phosphopantothenoyl-L-cysteine => Pantetheine 4'-phosphate. (R)-4'-Phosphopantothenoyl-L-cysteine <=> Pantetheine 4'-phosphate + CO2 (R03269, EC 4.1.1.36). Catalysed by phosphopantothenoylcysteine decarboxylase / phosphopantothenate---cysteine ligase: coaBC.
7) Pantetheine 4'-phosphate => Dephospho-CoA. ATP + Pantetheine 4'-phosphate <=> Diphosphate + Dephospho-CoA (R03035, EC 2.7.7.3). Catalysed by pantetheine-phosphate adenylyltransferase: MU439_02120.
8) Dephospho-CoA => CoA. GTP + Dephospho-CoA <=> GDP + CoA (R12608, EC 2.7.1.237). Catalysed by GTP-dependent dephospho-CoA kinase: MU439_04510.

Further reactions:
Malonyl-[acp] methyl ester => 3-Ketoglutaryl-[acp] methyl ester. Malonyl-[acp] methyl ester + Malonyl-[acyl-carrier protein] <=> 3-Ketoglutaryl-[acp] methyl ester + CO2 + Acyl-carrier protein (R10115, EC 2.3.1.41). Catalysed by 3-oxoacyl-[acyl-carrier-protein] synthase I: MU439_02945.
Glutaryl-[acp] methyl ester => 3-Ketopimeloyl-[acp] methyl ester. Glutaryl-[acp] methyl ester + Malonyl-[acyl-carrier protein] <=> 3-Ketopimeloyl-[acp] methyl ester + CO2 + Acyl-carrier protein (R10119, EC 2.3.1.41). Catalysed by 3-oxoacyl-[acyl-carrier-protein] synthase I: MU439_02945.
Adenylyl-[sulfur-carrier protein] => Thiocarboxy-[sulfur-carrier protein]. [Enzyme]-S-sulfanylcysteine + Adenylyl-[sulfur-carrier protein] + Reduced acceptor <=> AMP + Thiocarboxy-[sulfur-carrier protein] + [Enzyme]-cysteine + Acceptor (R07461, EC 2.8.1.4). Catalysed by tRNA uracil 4-sulfurtransferase: thiI (MU439_06290).
4-Hydroxy-3-polyprenylbenzoate => 2-Polyprenylphenol. 2-Polyprenylphenol + CO2 <=> 4-Hydroxy-3-polyprenylbenzoate (R04985, EC 4.1.1.98). Catalysed by flavin prenyltransferase: MU439_04175.
Deamino-NAD+ => NAD+. ATP + Deamino-NAD+ + Ammonia <=> AMP + Diphosphate + NAD+ (R00189, EC 6.3.1.5). Catalysed by NAD+ synthase: MU439_02875.
D-Mannose 1-phosphate => GDP-mannose. GTP + D-Mannose 1-phosphate <=> Diphosphate + GDP-mannose (R00885, EC 2.7.7.13). Catalysed by mannose-1-phosphate guanylyltransferase: MU439_01535.
UDP-glucose => UDP-glucuronate. UDP-glucose + H2O + 2 NAD+ <=> UDP-glucuronate + 2 NADH + 2 H+ (R00286, EC 1.1.1.22). Catalysed by UDPglucose 6-dehydrogenase: MU439_06375.
Dethiobiotin => Biotin. Dethiobiotin + Sulfur donor + 2 S-Adenosyl-L-methionine + 2 e- + 2 H+ <=> Biotin + 2 L-Methionine + 2 5'-Deoxyadenosine (R01078, EC 2.8.1.6). Catalysed by biotin synthase: MU439_06485.
L-Valine <=> 3-Methyl-2-oxobutanoic acid. L-Valine + 2-Oxoglutarate <=> 3-Methyl-2-oxobutanoic acid + L-Glutamate (R01214, EC 2.6.1.42). Catalysed by branched-chain amino acid aminotransferase: ilvE (MU439_01640).
L-Aspartate => beta-Alanine. L-Aspartate <=> beta-Alanine + CO2 (R00489, EC 4.1.1.11). Catalysed by aspartate 1-decarboxylase: MU439_04740.
Tetrahydrofolate => 5,10-Methylenetetrahydrofolate. 5,10-Methylenetetrahydrofolate + Glycine + H2O <=> Tetrahydrofolate + L-Serine (R00945, EC 2.1.2.1). Catalysed by glycine hydroxymethyltransferase: MU439_03395.
Heme => Heme O. Heme + H2O + trans,trans-Farnesyl diphosphate <=> Heme O + Diphosphate (R07411, EC 2.5.1.141). Catalysed by heme o synthase: MU439_01170.
7,8-Dihydroneopterin 3'-triphosphate => 6-Pyruvoyltetrahydropterin. 7,8-Dihydroneopterin 3'-triphosphate <=> 6-Pyruvoyltetrahydropterin + Triphosphate (R04286, EC 4.2.3.12). Catalysed by 6-pyruvoyltetrahydropterin/6-carboxytetrahydropterin synthase: MU439_04400.
4-Methyl-5-(2-phosphooxyethyl)thiazole + 4-Amino-5-hydroxymethyl-2-methylpyrimidine diphosphate => Thiamin monophosphate. 4-Amino-5-hydroxymethyl-2-methylpyrimidine diphosphate + 4-Methyl-5-(2-phosphooxyethyl)thiazole <=> Diphosphate + Thiamin monophosphate (R03223, EC 2.5.1.3). Catalysed by hydroxymethylpyrimidine kinase / phosphomethylpyrimidine kinase / thiamine-phosphate diphosphorylase: thiD; thiamine-phosphate diphosphorylase: MU439_04840.
NAD+ => NADP+. ATP + NAD+ <=> ADP + NADP+ (R00104, EC 2.7.1.23). Catalysed by NAD+ kinase: MU439_02620.
4-Amino-5-hydroxymethyl-2-methylpyrimidine => 4-Amino-2-methyl-5-(phosphooxymethyl)pyrimidine. ATP + 4-Amino-5-hydroxymethyl-2-methylpyrimidine <=> ADP + 4-Amino-2-methyl-5-(phosphooxymethyl)pyrimidine (R03471, EC 2.7.1.49). Catalysed by hydroxymethylpyrimidine kinase / phosphomethylpyrimidine kinase / thiamine-phosphate diphosphorylase: thiD.
L-Methionine => S-Adenosyl-L-methionine. Orthophosphate + Diphosphate + S-Adenosyl-L-methionine <=> ATP + L-Methionine + H2O (R00177, EC 2.5.1.6). Catalysed by S-adenosylmethionine synthetase: MU439_03930.
Nicotinate => Nicotinate D-ribonucleotide. Nicotinate D-ribonucleotide + Diphosphate + ADP + Orthophosphate <=> Nicotinate + 5-Phospho-alpha-D-ribose 1-diphosphate + ATP + H2O + H+ (R01724, EC 6.3.4.21). Catalysed by nicotinate phosphoribosyltransferase: MU439_00640.
Cob(I)alamin => Cobamide coenzyme. ATP + Cob(I)alamin <=> Triphosphate + Cobamide coenzyme (R01492, EC 2.5.1.17). Catalysed by cob(I)alamin adenosyltransferase: MU439_00670.
L-Cysteine => [Enzyme]-S-sulfanylcysteine. [Enzyme]-cysteine + L-Cysteine <=> [Enzyme]-S-sulfanylcysteine + L-Alanine (R07460, EC 2.8.1.7). Catalysed by cysteine desulfurase: MU439_06115.
7,8-Dihydromethanopterin => 5,6,7,8-Tetrahydromethanopterin. 5,6,7,8-Tetrahydromethanopterin + Acceptor <=> 7,8-Dihydromethanopterin + Reduced acceptor (R10802, EC 1.5.99.15). Catalysed by dihydromethanopterin reductase (acceptor): MU439_06155.

Modules complete in this genome:
Adenine ribonucleotide biosynthesis, IMP => ADP,ATP (M00049)
De novo pyrimidine biosynthesis, glutamine (+ PRPP) => UMP (M00051)
Pyrimidine ribonucleotide biosynthesis, UMP => UDP/UTP,CDP/CTP (M00052)
F420 biosynthesis, archaea (M00378)
Heme biosynthesis, archaea, siroheme => heme (M00847)
Coenzyme F430 biosynthesis, sirohydrochlorin => coenzyme F430 (M00836)
Molybdenum cofactor biosynthesis, GTP => molybdenum cofactor (M00880)
Thiamine biosynthesis, archaea, AIR (+ NAD+) => TMP/TPP (M00896)
